HOT1A3_5OrMore_nogap_model_SEED_model (wosnat/HOT1A3-model): Carbon fixation in photosynthetic organisms
Organism: an organism or community that the file does not name
3 reactions and 3 genes.
The model file names no subsystems; reactions are grouped by the subsystem or pathway that their identifiers have in BiGG, VMH, KEGG or MetaCyc, so a group may be only a fragment of its pathway.

1. Sedoheptulose 1,7-bisphosphate D-glyceraldehyde-3-phosphate-lyase, EC 4.1.2.-, 4.1.2.13
   Sedoheptulose 1,7-bisphosphate ⇌ Glycerone-phosphate + D-Erythrose4-phosphate  (cytosol_0)
   Genes: ACZ81_RS03955

2. D Fructose 6 phosphate D glyceraldehyde 3 phosphate glycolaldehyde transferase, EC 2.2.1.1
   D-fructose-6-phosphate + Glyceraldehyde3-phosphate ⇌ D-Xylulose5-phosphate + D-Erythrose4-phosphate  (cytosol_0)
   Genes: ACZ81_RS03935

3. ATP:D-ribulose-5-phosphate 1-phosphotransferase, EC 2.7.1.19
   ATP + D-Ribulose5-phosphate → ADP + H+ + D-Ribulose 1,5-bisphosphate  (cytosol_0)
   Genes: ACZ81_RS19230

Genes: ACZ81_RS03955, ACZ81_RS03935, ACZ81_RS19230